A KEGG organism pathway
Organism: Salinibacter ruber M8 (Prokaryotes > Bacteria > Rhodothermota > Salinibacter)
Derived from the reference map by orthology, which does not show that the pathway is active here.

Genes:
- polC (SRM_01143): DNA polymerase III polC-type [K02342; EC 2.7.7.7]
- dnaQ (SRM_01633): DNA polymerase III epsilon subunit [K02342; EC 2.7.7.7]
- dnaE2 (SRM_01173): DNA polymerase III, alpha subunit [K02337; EC 2.7.7.7]
- dnaX (SRM_02776): DNA polymerase III subunit tau [K02343; EC 2.7.7.7]
- dnaX (SRM_01041): DNA polymerase III gamma/tau subunit [K02341; EC 2.7.7.7]
- holA (SRM_00580): DNA polymerase III delta subunit [K02340; EC 2.7.7.7]
- dnaN (SRM_00003): DNA polymerase III, beta chain [K02338; EC 2.7.7.7]
- dnaB (SRM_00025): putative replicative DNA helicase, intein-containing [K02314; EC 5.6.2.3]
- dnaG (SRM_01163): DNA primase [K02316; EC 2.7.7.101]
- ssb (SRM_00604): Single-strand binding protein [K03111]
- ssb (SRM_00895): Single-strand binding protein [K03111]
- rnhA (SRM_01370): Ribonuclease HI [K03469; EC 3.1.26.4]
- rnhB (SRM_02592): Ribonuclease HII [K03470; EC 3.1.26.4]
- polA (SRM_01836): DNA polymerase I [K02335; EC 2.7.7.7]
- ligA (SRM_01077): NAD-dependent DNA ligase [K01972; EC 6.5.1.2]
- pol (SRM_02212): DNA polymerase [K02319; EC 2.7.7.7]

This pathway is DNA replication - Salinibacter ruber M8.
KEGG pathway srm03030
Class: Genetic Information Processing > Replication and repair
